Biosynthesis of amino acids - Cytobacillus firmus
KEGG pathway cfir01230
Organism: Cytobacillus firmus (Prokaryotes > Bacteria > Bacilli > Cytobacillus)
The steps and any description are KEGG's general ones. This genome's genes are matched to them by orthology.
Class: Pathway map

This map presents a modular architecture of the biosynthesis pathways of twenty amino acids, which may be viewed as consisting of the core part and its extensions. The core part is the KEGG module for conversion of three-carbon compounds from glyceraldehyde-3P to pyruvate, together with the pathways around serine and glycine. This KEGG module is the most conserved one in the KEGG MODULE database and is found in almost all the completely sequenced genomes. The extensions are the pathways containing the reaction modules RM001, RM033, RM032, and RM002 for biosynthesis of branched-chain amino acids (left) and basic amino acids (bottom), and the pathways for biosynthesis of histidine and aromatic amino acids (top right). It is interesting to note that the so-called essential amino acids that cannot be synthesized in human and other organisms generally appear in these extensions. Furthermore, the bottom extension of basic amino acids appears to be most divergent containing multiple pathways for lysine biosynthesis and multiple gene sets for arginine biosynthesis.

Valine/isoleucine biosynthesis, pyruvate => valine / 2-oxobutanoate => isoleucine (module M00019, complete in this genome):
Step 1: Pyruvate => (S)-2-Acetolactate. (S)-2-Acetolactate + CO2 <=> 2 Pyruvate (R00226, EC 2.2.1.6). Catalysed by acetolactate synthase I/II/III large subunit: NAF01_13190, ilvB (NAF01_19635); acetolactate synthase I/III small subunit: ilvN (NAF01_19630).
Step 2: (S)-2-Acetolactate <=> 3-Hydroxy-3-methyl-2-oxobutanoic acid (R05071, EC 1.1.1.86). Catalysed by ketol-acid reductoisomerase: ilvC (NAF01_19625).
Step 3: 3-Hydroxy-3-methyl-2-oxobutanoic acid => (R)-2,3-Dihydroxy-3-methylbutanoate. (R)-2,3-Dihydroxy-3-methylbutanoate + NADP+ <=> 3-Hydroxy-3-methyl-2-oxobutanoic acid + NADPH + H+ (R04440, EC 1.1.1.86). Catalysed by ketol-acid reductoisomerase: ilvC.
* Alternative to steps 2-3: (S)-2-Acetolactate => (R)-2,3-Dihydroxy-3-methylbutanoate. (R)-2,3-Dihydroxy-3-methylbutanoate + NADP+ <=> (S)-2-Acetolactate + NADPH + H+ (R04439, EC 1.1.1.86). Catalysed by ketol-acid reductoisomerase: ilvC.
Step 4: (R)-2,3-Dihydroxy-3-methylbutanoate => 3-Methyl-2-oxobutanoic acid. (R)-2,3-Dihydroxy-3-methylbutanoate <=> 3-Methyl-2-oxobutanoic acid + H2O (R04441, EC 4.2.1.9). Catalysed by dihydroxy-acid dehydratase: ilvD (NAF01_17025), NAF01_22380.
Step 5: 3-Methyl-2-oxobutanoic acid <=> L-Valine. L-Valine + 2-Oxoglutarate <=> 3-Methyl-2-oxobutanoic acid + L-Glutamate (R01214, EC 2.6.1.42). Catalysed by branched-chain amino acid aminotransferase: NAF01_11290.
Step 6: New starting compound: 2-Oxobutanoate => (S)-2-Aceto-2-hydroxybutanoate. Pyruvate + 2-Oxobutanoate <=> (S)-2-Aceto-2-hydroxybutanoate + CO2 (R08648, EC 2.2.1.6). Catalysed by acetolactate synthase I/II/III large subunit: NAF01_13190, ilvB; acetolactate synthase I/III small subunit: ilvN.
Step 7: (S)-2-Aceto-2-hydroxybutanoate <=> (R)-3-Hydroxy-3-methyl-2-oxopentanoate (R05069, EC 1.1.1.86). Catalysed by ketol-acid reductoisomerase: ilvC.
Step 8: (R)-3-Hydroxy-3-methyl-2-oxopentanoate => (R)-2,3-Dihydroxy-3-methylpentanoate. (R)-2,3-Dihydroxy-3-methylpentanoate + NADP+ <=> (R)-3-Hydroxy-3-methyl-2-oxopentanoate + NADPH + H+ (R05068, EC 1.1.1.86). Catalysed by ketol-acid reductoisomerase: ilvC.
Step 9: (R)-2,3-Dihydroxy-3-methylpentanoate => (S)-3-Methyl-2-oxopentanoic acid. (R)-2,3-Dihydroxy-3-methylpentanoate <=> (S)-3-Methyl-2-oxopentanoic acid + H2O (R05070, EC 4.2.1.9). Catalysed by dihydroxy-acid dehydratase: ilvD, NAF01_22380.
Step 10: (S)-3-Methyl-2-oxopentanoic acid <=> L-Isoleucine. L-Isoleucine + 2-Oxoglutarate <=> (S)-3-Methyl-2-oxopentanoic acid + L-Glutamate (R02199, EC 2.6.1.42). Catalysed by branched-chain amino acid aminotransferase: NAF01_11290.

Lysine biosynthesis, acetyl-DAP pathway, aspartate => lysine (module M00525, complete in this genome):
Step 1: L-Aspartate => 4-Phospho-L-aspartate. ATP + L-Aspartate <=> ADP + 4-Phospho-L-aspartate (R00480, EC 2.7.2.4). Catalysed by aspartate kinase: NAF01_02175, dapG (NAF01_09485), NAF01_19710.
Step 2: 4-Phospho-L-aspartate => L-Aspartate 4-semialdehyde. L-Aspartate 4-semialdehyde + Orthophosphate + NADP+ <=> 4-Phospho-L-aspartate + NADPH + H+ (R02291, EC 1.2.1.11). Catalysed by aspartate-semialdehyde dehydrogenase: asd (NAF01_09480).
Step 3: L-Aspartate 4-semialdehyde => (2S,4S)-4-Hydroxy-2,3,4,5-tetrahydrodipicolinate. L-Aspartate 4-semialdehyde + Pyruvate <=> (2S,4S)-4-Hydroxy-2,3,4,5-tetrahydrodipicolinate + H2O (R10147, EC 4.3.3.7). Catalysed by 4-hydroxy-tetrahydrodipicolinate synthase: dapA (NAF01_09490), dapA (NAF01_21975).
Step 4: (2S,4S)-4-Hydroxy-2,3,4,5-tetrahydrodipicolinate => 2,3,4,5-Tetrahydrodipicolinate. 2,3,4,5-Tetrahydrodipicolinate + NAD+ + H2O <=> (2S,4S)-4-Hydroxy-2,3,4,5-tetrahydrodipicolinate + NADH + H+ (R04198, EC 1.17.1.8). Catalysed by 4-hydroxy-tetrahydrodipicolinate reductase: dapB (NAF01_17465). Alternatively: 2,3,4,5-Tetrahydrodipicolinate + NADP+ + H2O <=> (2S,4S)-4-Hydroxy-2,3,4,5-tetrahydrodipicolinate + NADPH + H+ (R04199, EC 1.17.1.8). Catalysed by 4-hydroxy-tetrahydrodipicolinate reductase: dapB.
Step 5: 2,3,4,5-Tetrahydrodipicolinate => N-Acetyl-L-2-amino-6-oxopimelate. 2,3,4,5-Tetrahydrodipicolinate + Acetyl-CoA + H2O <=> N-Acetyl-L-2-amino-6-oxopimelate + CoA (R04364, EC 2.3.1.89). Catalysed by tetrahydrodipicolinate N-acetyltransferase: dapD (NAF01_08245).
Step 6: N-Acetyl-L-2-amino-6-oxopimelate => N6-Acetyl-LL-2,6-diaminoheptanedioate. N6-Acetyl-LL-2,6-diaminoheptanedioate + 2-Oxoglutarate <=> N-Acetyl-L-2-amino-6-oxopimelate + L-Glutamate (R04467, EC 2.6.1.-). Catalysed by aminotransferase: NAF01_08120.
Step 7: N6-Acetyl-LL-2,6-diaminoheptanedioate => LL-2,6-Diaminoheptanedioate. N6-Acetyl-LL-2,6-diaminoheptanedioate + H2O <=> Acetate + LL-2,6-Diaminoheptanedioate (R02733, EC 3.5.1.47). Catalysed by N-acetyldiaminopimelate deacetylase: NAF01_08250.
Step 8: LL-2,6-Diaminoheptanedioate <=> meso-2,6-Diaminoheptanedioate (R02735, EC 5.1.1.7). Catalysed by diaminopimelate epimerase: dapF (NAF01_16530).
Step 9: meso-2,6-Diaminoheptanedioate => L-Lysine. meso-2,6-Diaminoheptanedioate <=> L-Lysine + CO2 (R00451, EC 4.1.1.20). Catalysed by diaminopimelate decarboxylase: lysA (NAF01_17890).

Methionine biosynthesis, aspartate => homoserine => methionine (module M00017, complete in this genome):
Step 1: L-Aspartate => 4-Phospho-L-aspartate. Reaction R00480 (NAF01_02175, dapG, NAF01_19710), as in step 1 of module M00525.
Step 2: 4-Phospho-L-aspartate => L-Aspartate 4-semialdehyde. Reaction R02291 (asd), as in step 2 of module M00525.
Step 3: L-Aspartate 4-semialdehyde => L-Homoserine. L-Homoserine + NAD+ <=> L-Aspartate 4-semialdehyde + NADH + H+ (R01773, EC 1.1.1.3). Catalysed by homoserine dehydrogenase: NAF01_06090, NAF01_21405. Alternatively: L-Homoserine + NADP+ <=> L-Aspartate 4-semialdehyde + NADPH + H+ (R01775, EC 1.1.1.3). Catalysed by homoserine dehydrogenase: NAF01_06090, NAF01_21405.
Step 4: L-Homoserine => O-Succinyl-L-homoserine. Succinyl-CoA + L-Homoserine <=> CoA + O-Succinyl-L-homoserine (R01777, EC 2.3.1.46). Catalysed by homoserine O-succinyltransferase/O-acetyltransferase: metA (NAF01_17070).
Step 5: O-Succinyl-L-homoserine => L-Cystathionine. O-Succinyl-L-homoserine + L-Cysteine <=> L-Cystathionine + Succinate (R03260, EC 2.5.1.48). Catalysed by cystathionine gamma-synthase: NAF01_11755.
Step 6: From the product of step 3: L-Homoserine => O-Phospho-L-homoserine. ATP + L-Homoserine <=> ADP + O-Phospho-L-homoserine (R01771, EC 2.7.1.39). Catalysed by homoserine kinase: thrB (NAF01_21395).
Step 7: O-Phospho-L-homoserine => L-Cystathionine. Reaction R13363. No gene is listed for this step.
Step 8: L-Cystathionine => L-Homocysteine. L-Cystathionine + H2O <=> L-Homocysteine + Ammonia + Pyruvate (R01286, EC 4.4.1.13). Catalysed by cysteine-S-conjugate beta-lyase: metC (NAF01_11760); cysteine-S-conjugate beta-lyase: NAF01_21145, NAF01_22820.
Step 9: L-Homocysteine => L-Methionine. 5-Methyltetrahydrofolate + L-Homocysteine <=> Tetrahydrofolate + L-Methionine (R00946, EC 2.1.1.13). Catalysed by 5-methyltetrahydrofolate--homocysteine methyltransferase: metH (NAF01_11770); methionine synthase / methylenetetrahydrofolate reductase (NADH): NAF01_11765.

Histidine biosynthesis, PRPP => histidine (module M00026, complete in this genome):
Step 1: 5-Phospho-alpha-D-ribose 1-diphosphate => 1-(5-Phospho-D-ribosyl)-ATP. 1-(5-Phospho-D-ribosyl)-ATP + Diphosphate <=> ATP + 5-Phospho-alpha-D-ribose 1-diphosphate (R01071, EC 2.4.2.17). Catalysed by ATP phosphoribosyltransferase: hisG (NAF01_22045); ATP phosphoribosyltransferase regulatory subunit: NAF01_22050.
Step 2: 1-(5-Phospho-D-ribosyl)-ATP => Phosphoribosyl-AMP. 1-(5-Phospho-D-ribosyl)-ATP + H2O <=> Phosphoribosyl-AMP + Diphosphate (R04035, EC 3.6.1.31). Catalysed by phosphoribosyl-AMP cyclohydrolase / phosphoribosyl-ATP pyrophosphohydrolase: hisIE (NAF01_22015).
Step 3: Phosphoribosyl-AMP => 5-(5-Phospho-D-ribosylaminoformimino)-1-(5-phosphoribosyl)-imidazole-4-carboxamide. Phosphoribosyl-AMP + H2O <=> 5-(5-Phospho-D-ribosylaminoformimino)-1-(5-phosphoribosyl)-imidazole-4-carboxamide (R04037, EC 3.5.4.19). Catalysed by phosphoribosyl-AMP cyclohydrolase / phosphoribosyl-ATP pyrophosphohydrolase: hisIE.
Step 4: 5-(5-Phospho-D-ribosylaminoformimino)-1-(5-phosphoribosyl)-imidazole-4-carboxamide <=> N-(5'-Phospho-D-1'-ribulosylformimino)-5-amino-1-(5''-phospho-D-ribosyl)-4-imidazolecarboxamide (R04640, EC 5.3.1.16). Catalysed by phosphoribosylformimino-5-aminoimidazole carboxamide ribotide isomerase: hisA (NAF01_22025).
Step 5: N-(5'-Phospho-D-1'-ribulosylformimino)-5-amino-1-(5''-phospho-D-ribosyl)-4-imidazolecarboxamide => D-erythro-1-(Imidazol-4-yl)glycerol 3-phosphate. N-(5'-Phospho-D-1'-ribulosylformimino)-5-amino-1-(5''-phospho-D-ribosyl)-4-imidazolecarboxamide + L-Glutamine <=> D-erythro-1-(Imidazol-4-yl)glycerol 3-phosphate + 1-(5'-Phosphoribosyl)-5-amino-4-imidazolecarboxamide + L-Glutamate (R04558, EC 4.3.2.10). Catalysed by imidazole glycerol-phosphate synthase subunit HisF: hisF (NAF01_22020); imidazole glycerol-phosphate synthase subunit HisH: hisH (NAF01_22030).
Step 6: D-erythro-1-(Imidazol-4-yl)glycerol 3-phosphate => 3-(Imidazol-4-yl)-2-oxopropyl phosphate. D-erythro-1-(Imidazol-4-yl)glycerol 3-phosphate <=> 3-(Imidazol-4-yl)-2-oxopropyl phosphate + H2O (R03457, EC 4.2.1.19). Catalysed by imidazoleglycerol-phosphate dehydratase: hisB (NAF01_22035).
Step 7: 3-(Imidazol-4-yl)-2-oxopropyl phosphate => L-Histidinol phosphate. L-Histidinol phosphate + 2-Oxoglutarate <=> 3-(Imidazol-4-yl)-2-oxopropyl phosphate + L-Glutamate (R03243, EC 2.6.1.9). Catalysed by histidinol-phosphate aminotransferase: hisC (NAF01_10840), hisC (NAF01_17540).
Step 8: L-Histidinol phosphate => L-Histidinol. L-Histidinol phosphate + H2O <=> L-Histidinol + Orthophosphate (R03013, EC 3.1.3.15). Catalysed by histidinol-phosphatase (PHP family): NAF01_17780, hisJ (NAF01_20155).
Step 9: L-Histidinol => L-Histidinal. L-Histidinol + NAD+ <=> L-Histidinal + NADH + H+ (R03012, EC 1.1.1.23). Catalysed by histidinol dehydrogenase: hisD (NAF01_22040).
Step 10: L-Histidinal => L-Histidine. L-Histidinal + H2O + NAD+ <=> L-Histidine + NADH + H+ (R01163, EC 1.1.1.23). Catalysed by histidinol dehydrogenase: hisD.

Shikimate pathway, phosphoenolpyruvate + erythrose-4P => chorismate (module M00022, complete in this genome):
Step 1: Phosphoenolpyruvate + D-Erythrose 4-phosphate => 2-Dehydro-3-deoxy-D-arabino-heptonate 7-phosphate. Phosphoenolpyruvate + D-Erythrose 4-phosphate + H2O <=> 2-Dehydro-3-deoxy-D-arabino-heptonate 7-phosphate + Orthophosphate (R01826, EC 2.5.1.54). Catalysed by 3-deoxy-7-phosphoheptulonate synthase / chorismate mutase: NAF01_20230.
Step 2: 2-Dehydro-3-deoxy-D-arabino-heptonate 7-phosphate => 3-Dehydroquinate. 2-Dehydro-3-deoxy-D-arabino-heptonate 7-phosphate <=> 3-Dehydroquinate + Orthophosphate (R03083, EC 4.2.3.4). Catalysed by 3-dehydroquinate synthase: aroB (NAF01_17550).
Step 3: 3-Dehydroquinate => 3-Dehydroshikimate. 3-Dehydroquinate <=> 3-Dehydroshikimate + H2O (R03084, EC 4.2.1.10). Catalysed by 3-dehydroquinate dehydratase II: aroQ (NAF01_18370).
Step 4: 3-Dehydroshikimate => Shikimate. Shikimate + NADP+ <=> 3-Dehydroshikimate + NADPH + H+ (R02413, EC 1.1.1.25). Catalysed by shikimate dehydrogenase: aroE (NAF01_18985).
Step 5: Shikimate => Shikimate 3-phosphate. ATP + Shikimate <=> ADP + Shikimate 3-phosphate (R02412, EC 2.7.1.71). Catalysed by shikimate kinase: NAF01_18440.
Step 6: Shikimate 3-phosphate => 5-O-(1-Carboxyvinyl)-3-phosphoshikimate. Phosphoenolpyruvate + Shikimate 3-phosphate <=> Orthophosphate + 5-O-(1-Carboxyvinyl)-3-phosphoshikimate (R03460, EC 2.5.1.19). Catalysed by 3-phosphoshikimate 1-carboxyvinyltransferase: aroA (NAF01_17530).
Step 7: 5-O-(1-Carboxyvinyl)-3-phosphoshikimate => Chorismate. 5-O-(1-Carboxyvinyl)-3-phosphoshikimate <=> Chorismate + Orthophosphate (R01714, EC 4.2.3.5). Catalysed by chorismate synthase: aroC (NAF01_17555).

Glycolysis, core module involving three-carbon compounds (module M00002, complete in this genome):
Step 1: Glycerone phosphate <=> D-Glyceraldehyde 3-phosphate. D-Glyceraldehyde 3-phosphate <=> Glycerone phosphate (R01015, EC 5.3.1.1). Catalysed by triosephosphate isomerase (TIM): tpiA (NAF01_21890).
Step 2: D-Glyceraldehyde 3-phosphate <=> 3-Phospho-D-glyceroyl phosphate. D-Glyceraldehyde 3-phosphate + Orthophosphate + NAD+ <=> 3-Phospho-D-glyceroyl phosphate + NADH + H+ (R01061, EC 1.2.1.12, 1.2.1.59). Catalysed by glyceraldehyde 3-phosphate dehydrogenase (phosphorylating): gap (NAF01_21900); glyceraldehyde-3-phosphate dehydrogenase (NAD(P)+) (phosphorylating): NAF01_19875. Alternatively: D-Glyceraldehyde 3-phosphate + Orthophosphate + NADP+ <=> 3-Phospho-D-glyceroyl phosphate + NADPH + H+ (R01063, EC 1.2.1.59). Catalysed by glyceraldehyde-3-phosphate dehydrogenase (NAD(P)+) (phosphorylating): NAF01_19875.
Step 3: 3-Phospho-D-glyceroyl phosphate <=> 3-Phospho-D-glycerate. ATP + 3-Phospho-D-glycerate <=> ADP + 3-Phospho-D-glyceroyl phosphate (R01512, EC 2.7.2.3). Catalysed by phosphoglycerate kinase: NAF01_21895.
Step 4: 3-Phospho-D-glycerate <=> 2-Phospho-D-glycerate. 2-Phospho-D-glycerate <=> 3-Phospho-D-glycerate (R01518, EC 5.4.2.11, 5.4.2.12). Catalysed by 2,3-bisphosphoglycerate-dependent phosphoglycerate mutase: NAF01_18090; 2,3-bisphosphoglycerate-independent phosphoglycerate mutase: gpmI (NAF01_21885); 2,3-bisphosphoglycerate-dependent phosphoglycerate mutase: NAF01_04610.
Step 5: 2-Phospho-D-glycerate <=> Phosphoenolpyruvate. 2-Phospho-D-glycerate <=> Phosphoenolpyruvate + H2O (R00658, EC 4.2.1.11). Catalysed by enolase 1/2/3: eno (NAF01_21880).
Step 6: Phosphoenolpyruvate => Pyruvate. ATP + Pyruvate <=> ADP + Phosphoenolpyruvate (R00200, EC 2.7.1.40). Catalysed by pyruvate kinase: pyk (NAF01_19955).

Tryptophan biosynthesis, chorismate => tryptophan (module M00023, complete in this genome):
Step 1: Chorismate => Anthranilate. Chorismate + Ammonia <=> Anthranilate + Pyruvate + H2O (R00985, EC 4.1.3.27). Catalysed by anthranilate synthase component I: trpE (NAF01_16315); anthranilate synthase component II: NAF01_16310. Alternatively: Chorismate + L-Glutamine <=> Anthranilate + Pyruvate + L-Glutamate (R00986, EC 4.1.3.27). Catalysed by anthranilate synthase component I: trpE; anthranilate synthase component II: NAF01_16310.
Step 2: Anthranilate => N-(5-Phospho-D-ribosyl)anthranilate. N-(5-Phospho-D-ribosyl)anthranilate + Diphosphate <=> Anthranilate + 5-Phospho-alpha-D-ribose 1-diphosphate (R01073, EC 2.4.2.18). Catalysed by anthranilate phosphoribosyltransferase: trpD (NAF01_16305).
Step 3: N-(5-Phospho-D-ribosyl)anthranilate <=> 1-(2-Carboxyphenylamino)-1-deoxy-D-ribulose 5-phosphate (R03509, EC 5.3.1.24). Catalysed by phosphoribosylanthranilate isomerase: NAF01_16295.
Step 4: 1-(2-Carboxyphenylamino)-1-deoxy-D-ribulose 5-phosphate => Indoleglycerol phosphate. 1-(2-Carboxyphenylamino)-1-deoxy-D-ribulose 5-phosphate <=> Indoleglycerol phosphate + CO2 + H2O (R03508, EC 4.1.1.48). Catalysed by indole-3-glycerol phosphate synthase: trpC (NAF01_16300).
Step 5: Indoleglycerol phosphate => L-Tryptophan. L-Serine + Indoleglycerol phosphate <=> L-Tryptophan + D-Glyceraldehyde 3-phosphate + H2O (R02722, EC 4.2.1.20). Catalysed by tryptophan synthase alpha chain: trpA (NAF01_16285); tryptophan synthase beta chain: trpB (NAF01_16290).

Ornithine biosynthesis, glutamate => ornithine (module M00028, complete in this genome):
Step 1: L-Glutamate => N-Acetyl-L-glutamate. Acetyl-CoA + L-Glutamate <=> CoA + N-Acetyl-L-glutamate (R00259, EC 2.3.1.1). Catalysed by glutamate N-acetyltransferase / amino-acid N-acetyltransferase: argJ (NAF01_07105).
Step 2: N-Acetyl-L-glutamate => N-Acetyl-L-glutamate 5-phosphate. ATP + N-Acetyl-L-glutamate <=> ADP + N-Acetyl-L-glutamate 5-phosphate (R02649, EC 2.7.2.8). Catalysed by acetylglutamate kinase: argB (NAF01_07110).
Step 3: N-Acetyl-L-glutamate 5-phosphate => N-Acetyl-L-glutamate 5-semialdehyde. N-Acetyl-L-glutamate 5-semialdehyde + Orthophosphate + NADP+ <=> N-Acetyl-L-glutamate 5-phosphate + NADPH + H+ (R03443, EC 1.2.1.38). Catalysed by N-acetyl-gamma-glutamyl-phosphate reductase: argC (NAF01_07100).
Step 4: N-Acetyl-L-glutamate 5-semialdehyde => N-Acetylornithine. N-Acetylornithine + 2-Oxoglutarate <=> N-Acetyl-L-glutamate 5-semialdehyde + L-Glutamate (R02283, EC 2.6.1.11). Catalysed by acetylornithine/N-succinyldiaminopimelate aminotransferase: NAF01_07115.
Step 5: N-Acetylornithine => L-Ornithine. N-Acetylornithine + H2O <=> Acetate + L-Ornithine (R00669, EC 3.5.1.16). Catalysed by acetylornithine deacetylase: NAF01_16820. Alternatively: N-Acetylornithine + L-Glutamate <=> L-Ornithine + N-Acetyl-L-glutamate (R02282, EC 2.3.1.35). Catalysed by glutamate N-acetyltransferase / amino-acid N-acetyltransferase: argJ.

Cysteine biosynthesis, methionine => cysteine (module M00609, complete in this genome):
Step 1: L-Methionine => S-Adenosyl-L-methionine. Orthophosphate + Diphosphate + S-Adenosyl-L-methionine <=> ATP + L-Methionine + H2O (R00177, EC 2.5.1.6). Catalysed by S-adenosylmethionine synthetase: metK (NAF01_20495).
Step 2: S-Adenosyl-L-methionine <=> S-Adenosyl-L-homocysteine (R10404, EC 2.1.1.-). Catalysed by putative AdoMet-dependent methyltransferase: NAF01_02885.
Step 3: S-Adenosyl-L-homocysteine => S-Ribosyl-L-homocysteine. S-Adenosyl-L-homocysteine + H2O <=> S-Ribosyl-L-homocysteine + Adenine (R00194, EC 3.2.2.9). Catalysed by adenosylhomocysteine nucleosidase: NAF01_15265, mtnN (NAF01_19045).
Step 4: S-Ribosyl-L-homocysteine => L-Homocysteine. S-Ribosyl-L-homocysteine <=> (S)-4,5-Dihydroxypentane-2,3-dione + L-Homocysteine (R01291, EC 4.4.1.21). Catalysed by S-ribosylhomocysteine lyase: NAF01_20570.
Step 5: L-Homocysteine => L-Cystathionine. O-Acetyl-L-serine + L-Homocysteine <=> L-Cystathionine + Acetate (R10305, EC 2.5.1.134). Catalysed by cystathionine beta-synthase (O-acetyl-L-serine): NAF01_02890.
Step 6: L-Cystathionine => L-Cysteine. L-Cystathionine + H2O <=> L-Cysteine + Ammonia + 2-Oxobutanoate (R01001, EC 4.4.1.1). Catalysed by cystathionine gamma-lyase / homocysteine desulfhydrase: NAF01_02895.

Pentose phosphate pathway, non-oxidative phase, fructose-6P => ribose-5P (module M00007, complete in this genome):
Step 1: D-Fructose 6-phosphate + D-Glyceraldehyde 3-phosphate <=> D-Erythrose 4-phosphate + D-Xylulose 5-phosphate (R01067, EC 2.2.1.1). Catalysed by transketolase: tkt (NAF01_09745).
Step 2: D-Erythrose 4-phosphate + D-Fructose 6-phosphate <=> Sedoheptulose 7-phosphate + D-Glyceraldehyde 3-phosphate. Sedoheptulose 7-phosphate + D-Glyceraldehyde 3-phosphate <=> D-Erythrose 4-phosphate + D-Fructose 6-phosphate (R08575, EC 2.2.1.2). Catalysed by transaldolase: fsa (NAF01_23965).
Step 3: Sedoheptulose 7-phosphate + D-Glyceraldehyde 3-phosphate <=> D-Ribose 5-phosphate + D-Xylulose 5-phosphate (R01641, EC 2.2.1.1). Catalysed by transketolase: tkt.
Step 4: D-Xylulose 5-phosphate <=> D-Ribulose 5-phosphate. D-Ribulose 5-phosphate <=> D-Xylulose 5-phosphate (R01529, EC 5.1.3.1). Catalysed by ribulose-phosphate 3-epimerase: rpe (NAF01_08955).
Step 5: D-Ribulose 5-phosphate <=> D-Ribose 5-phosphate. D-Ribose 5-phosphate <=> D-Ribulose 5-phosphate (R01056, EC 5.3.1.6). Catalysed by ribose 5-phosphate isomerase A: rpiA (NAF01_02085); ribose 5-phosphate isomerase B: rpiB (NAF01_23875).

Formaldehyde assimilation, ribulose monophosphate pathway (module M00345, complete in this genome):
Step 1: D-Ribulose 5-phosphate + Formaldehyde <=> D-arabino-Hex-3-ulose 6-phosphate (R05338, EC 4.1.2.43). Catalysed by 3-hexulose-6-phosphate synthase: NAF01_02050, hxlA (NAF01_14215).
Step 2: D-arabino-Hex-3-ulose 6-phosphate <=> D-Fructose 6-phosphate (R05339, EC 5.3.1.27). Catalysed by 6-phospho-3-hexuloisomerase: hxlB (NAF01_02055), hxlB (NAF01_14220).
Step 3: D-Fructose 6-phosphate <=> D-Fructose 1,6-bisphosphate. ATP + D-Fructose 6-phosphate <=> ADP + D-Fructose 1,6-bisphosphate (R00756, EC 2.7.1.11). Catalysed by 6-phosphofructokinase 1: pfkA (NAF01_19960).
Step 4: D-Fructose 1,6-bisphosphate <=> D-Glyceraldehyde 3-phosphate. D-Fructose 1,6-bisphosphate <=> Glycerone phosphate + D-Glyceraldehyde 3-phosphate (R01068, EC 4.1.2.13). Catalysed by fructose-bisphosphate aldolase, class II: NAF01_23970.

Citrate cycle, first carbon oxidation, oxaloacetate => 2-oxoglutarate (module M00010, complete in this genome):
Step 1: Oxaloacetate + Acetyl-CoA => Citrate. Citrate + CoA <=> Acetyl-CoA + H2O + Oxaloacetate (R00351, EC 2.3.3.1, 2.3.3.5). Catalysed by citrate synthase: citZ (NAF01_19935).
Step 2: Citrate => Isocitrate. Citrate <=> cis-Aconitate + H2O (R01325, EC 4.2.1.3). Catalysed by aconitate hydratase: acnA (NAF01_10925). Then: Isocitrate <=> cis-Aconitate + H2O (R01900, EC 4.2.1.3). Catalysed by aconitate hydratase: acnA. Alternatively: Citrate <=> Isocitrate (R01324, EC 4.2.1.3). Catalysed by aconitate hydratase: acnA.
Step 3: Isocitrate => 2-Oxoglutarate. Isocitrate + NADP+ <=> Oxalosuccinate + NADPH + H+ (R01899, EC 1.1.1.42). Catalysed by isocitrate dehydrogenase: icd (NAF01_19930). Then: Oxalosuccinate <=> 2-Oxoglutarate + CO2 (R00268, EC 1.1.1.42). Catalysed by isocitrate dehydrogenase: icd. Alternatively: Isocitrate + NADP+ <=> 2-Oxoglutarate + CO2 + NADPH + H+ (R00267, EC 1.1.1.42). Catalysed by isocitrate dehydrogenase: icd.

Proline biosynthesis, glutamate => proline (module M00015, complete in this genome):
Step 1: L-Glutamate => L-Glutamyl 5-phosphate. ATP + L-Glutamate <=> ADP + L-Glutamyl 5-phosphate (R00239, EC 2.7.2.11). Catalysed by glutamate 5-kinase: proB (NAF01_00885), proB (NAF01_13115).
Step 2: L-Glutamyl 5-phosphate => L-Glutamate 5-semialdehyde. L-Glutamate 5-semialdehyde + Orthophosphate + NADP+ <=> L-Glutamyl 5-phosphate + NADPH + H+ (R03313, EC 1.2.1.41). Catalysed by glutamate-5-semialdehyde dehydrogenase: NAF01_00890, NAF01_13110.
Step 3: L-Glutamate 5-semialdehyde => (S)-1-Pyrroline-5-carboxylate. L-Glutamate 5-semialdehyde <=> (S)-1-Pyrroline-5-carboxylate + H2O (R03314). Non-enzymatic.
Step 4: (S)-1-Pyrroline-5-carboxylate => L-Proline. L-Proline + NADP+ <=> (S)-1-Pyrroline-5-carboxylate + NADPH + H+ (R01251, EC 1.5.1.2). Catalysed by pyrroline-5-carboxylate reductase: proC (NAF01_00880), proC (NAF01_06110), proC (NAF01_18070).

Arginine biosynthesis, ornithine => arginine (module M00844, complete in this genome):
Step 1: Carbamoyl phosphate + L-Ornithine => L-Citrulline. Carbamoyl phosphate + L-Ornithine <=> Orthophosphate + L-Citrulline (R01398, EC 2.1.3.3). Catalysed by ornithine carbamoyltransferase: argF (NAF01_07130).
Step 2: L-Citrulline + L-Aspartate => N-(L-Arginino)succinate. ATP + L-Citrulline + L-Aspartate <=> AMP + Diphosphate + N-(L-Arginino)succinate (R01954, EC 6.3.4.5). Catalysed by argininosuccinate synthase: NAF01_20050.
Step 3: N-(L-Arginino)succinate => L-Arginine + Fumarate. N-(L-Arginino)succinate <=> Fumarate + L-Arginine (R01086, EC 4.3.2.1). Catalysed by argininosuccinate lyase: argH (NAF01_09995), argH (NAF01_20045), argH (NAF01_23145).

Cysteine biosynthesis, serine => cysteine (module M00021, complete in this genome):
Step 1: L-Serine => O-Acetyl-L-serine. L-Serine + Acetyl-CoA <=> O-Acetyl-L-serine + CoA (R00586, EC 2.3.1.30). Catalysed by serine O-acetyltransferase: cysE (NAF01_00590), NAF01_22895.
Step 2: O-Acetyl-L-serine + Hydrogen sulfide => L-Cysteine. O-Acetyl-L-serine + Hydrogen sulfide <=> L-Cysteine + Acetate (R00897, EC 2.5.1.47). Catalysed by cysteine synthase: cysK (NAF01_00430), cysK (NAF01_20355).

Lysine biosynthesis, succinyl-DAP pathway, aspartate => lysine (module M00016, partly present):
Step 1: L-Aspartate => 4-Phospho-L-aspartate. Reaction R00480 (NAF01_02175, dapG, NAF01_19710), as in step 1 of module M00525.
Step 2: 4-Phospho-L-aspartate => L-Aspartate 4-semialdehyde. Reaction R02291 (asd), as in step 2 of module M00525.
Step 3: L-Aspartate 4-semialdehyde => (2S,4S)-4-Hydroxy-2,3,4,5-tetrahydrodipicolinate. Reaction R10147 (dapA), as in step 3 of module M00525.
Step 4: (2S,4S)-4-Hydroxy-2,3,4,5-tetrahydrodipicolinate => 2,3,4,5-Tetrahydrodipicolinate. Reaction R04198 (dapB), as in step 4 of module M00525. Alternatively: Reaction R04199 (dapB), as in step 4 of module M00525.
Step 5: 2,3,4,5-Tetrahydrodipicolinate => N-Succinyl-2-L-amino-6-oxoheptanedioate. Reaction R04365. No gene is listed for this step.
Step 6: N-Succinyl-2-L-amino-6-oxoheptanedioate => N-Succinyl-LL-2,6-diaminoheptanedioate. N-Succinyl-LL-2,6-diaminoheptanedioate + 2-Oxoglutarate <=> N-Succinyl-2-L-amino-6-oxoheptanedioate + L-Glutamate (R04475, EC 2.6.1.17). Catalysed by acetylornithine/N-succinyldiaminopimelate aminotransferase: NAF01_07115.
Step 7: N-Succinyl-LL-2,6-diaminoheptanedioate => LL-2,6-Diaminoheptanedioate. N-Succinyl-LL-2,6-diaminoheptanedioate + H2O <=> Succinate + LL-2,6-Diaminoheptanedioate (R02734, EC 3.5.1.18). Catalysed by succinyl-diaminopimelate desuccinylase: NAF01_05700, NAF01_11125, pepV (NAF01_20365).
Step 8: LL-2,6-Diaminoheptanedioate => meso-2,6-Diaminoheptanedioate. Reaction R02735 (dapF), as in step 8 of module M00525.
Step 9: meso-2,6-Diaminoheptanedioate => L-Lysine. Reaction R00451 (lysA), as in step 9 of module M00525.

Phenylalanine biosynthesis, chorismate => phenylpyruvate => phenylalanine (module M00024, partly present):
Step 1: Chorismate <=> Prephenate (R01715, EC 5.4.99.5). Catalysed by chorismate mutase: aroH (NAF01_17545); chorismate mutase: NAF01_19405; 3-deoxy-7-phosphoheptulonate synthase / chorismate mutase: NAF01_20230.
Step 2: Prephenate => Phenylpyruvate. Prephenate <=> Phenylpyruvate + H2O + CO2 (R01373, EC 4.2.1.51, 4.2.1.91). Catalysed by cyclohexadienyl dehydratase: NAF01_14045; prephenate dehydratase: pheA (NAF01_19400).
Step 3: Phenylpyruvate => L-Phenylalanine. L-Phenylalanine + 2-Oxoglutarate <=> Phenylpyruvate + L-Glutamate (R00694, EC 2.6.1.1, 2.6.1.9). Catalysed by aspartate aminotransferase: NAF01_17400; histidinol-phosphate aminotransferase: hisC.

Tyrosine biosynthesis, chorismate => HPP => tyrosine (module M00025, partly present):
Step 1: Chorismate => Prephenate. Reaction R01715 (aroH, NAF01_19405, NAF01_20230), as in step 1 of module M00024.
Step 2: Prephenate => 3-(4-Hydroxyphenyl)pyruvate. Prephenate + NAD+ <=> 3-(4-Hydroxyphenyl)pyruvate + CO2 + NADH + H+ (R01728, EC 1.3.1.12). Catalysed by prephenate dehydrogenase: NAF01_17535.
Step 3: 3-(4-Hydroxyphenyl)pyruvate => L-Tyrosine. L-Tyrosine + 2-Oxoglutarate <=> 3-(4-Hydroxyphenyl)pyruvate + L-Glutamate (R00734, EC 2.6.1.1, 2.6.1.9). Catalysed by aspartate aminotransferase: NAF01_17400; histidinol-phosphate aminotransferase: hisC.

Isoleucine biosynthesis, pyruvate => 2-oxobutanoate (module M00535, partly present):
Step 1: Pyruvate => (R)-2-Methylmalate. Reaction R07399. No gene is listed for this step.
Step 2: (R)-2-Methylmalate => 2-Methylmaleate. (R)-2-Methylmalate <=> 2-Methylmaleate + H2O (R03896, EC 4.2.1.35). Catalysed by 3-isopropylmalate/(R)-2-methylmalate dehydratase large subunit: leuC (NAF01_12455), NAF01_12640, leuC (NAF01_19610); 3-isopropylmalate/(R)-2-methylmalate dehydratase small subunit: leuD (NAF01_12450), leuD (NAF01_19605).
Step 3: 2-Methylmaleate => D-erythro-3-Methylmalate. 2-Methylmaleate + H2O <=> D-erythro-3-Methylmalate (R03898, EC 4.2.1.35). Catalysed by 3-isopropylmalate/(R)-2-methylmalate dehydratase large subunit: leuC, NAF01_12640; 3-isopropylmalate/(R)-2-methylmalate dehydratase small subunit: leuD.
Step 4: D-erythro-3-Methylmalate => 2-Oxobutanoate. 2-Oxobutanoate + CO2 + NADH + H+ <=> D-erythro-3-Methylmalate + NAD+ (R00994, EC 1.1.1.85). Catalysed by 3-isopropylmalate dehydrogenase: leuB (NAF01_19615).

Serine biosynthesis, glycerate-3P => serine (module M00020, partly present):
Step 1: 3-Phospho-D-glycerate <=> 3-Phosphonooxypyruvate. 3-Phospho-D-glycerate + NAD+ <=> 3-Phosphonooxypyruvate + NADH + H+ (R01513, EC 1.1.1.95). Catalysed by D-3-phosphoglycerate dehydrogenase / 2-oxoglutarate reductase: NAF01_15290, NAF01_22335, NAF01_23075.
Step 2: 3-Phosphonooxypyruvate <=> O-Phospho-L-serine. O-Phospho-L-serine + 2-Oxoglutarate <=> 3-Phosphonooxypyruvate + L-Glutamate (R04173, EC 2.6.1.52). Catalysed by phosphoserine aminotransferase: serC (NAF01_06680).
Step 3: O-Phospho-L-serine => L-Serine. Reaction R00582. No gene is listed for this step.

Further reactions:
* N-Acetyl-L-citrulline => L-Citrulline. N-Acetyl-L-citrulline + H2O <=> Acetate + L-Citrulline (R09107, EC 3.5.1.16). Catalysed by acetylornithine deacetylase: NAF01_16820.
* 2,3,4,5-Tetrahydrodipicolinate => LL-2,6-Diaminoheptanedioate. LL-2,6-Diaminoheptanedioate + 2-Oxoglutarate <=> 2,3,4,5-Tetrahydrodipicolinate + L-Glutamate + H2O (R07613, EC 2.6.1.83). Catalysed by LL-diaminopimelate aminotransferase: NAF01_17010.
* L-Threonine => 2-Oxobutanoate. L-Threonine <=> 2-Oxobutanoate + Ammonia (R00996, EC 4.3.1.19). Catalysed by threonine dehydratase: ilvA (NAF01_16925).
* L-Arginine => L-Ornithine + Urea. L-Arginine + H2O <=> L-Ornithine + Urea (R00551, EC 3.5.3.1). Catalysed by arginase: rocF (NAF01_00995).
* O-Phospho-L-homoserine => L-Threonine. O-Phospho-L-homoserine + H2O <=> L-Threonine + Orthophosphate (R01466, EC 4.2.3.1). Catalysed by threonine synthase: thrC (NAF01_21400).
* L-Arogenate => L-Phenylalanine. L-Arogenate <=> L-Phenylalanine + H2O + CO2 (R00691, EC 4.2.1.51, 4.2.1.91). Catalysed by cyclohexadienyl dehydratase: NAF01_14045; prephenate dehydratase: pheA.
* D-Ribose 5-phosphate => 5-Phospho-alpha-D-ribose 1-diphosphate. ATP + D-Ribose 5-phosphate <=> AMP + 5-Phospho-alpha-D-ribose 1-diphosphate (R01049, EC 2.7.6.1). Catalysed by ribose-phosphate pyrophosphokinase: NAF01_00310.
* Pyruvate => Oxaloacetate. ATP + Pyruvate + HCO3- <=> ADP + Orthophosphate + Oxaloacetate (R00344, EC 6.4.1.1). Catalysed by pyruvate carboxylase: pyc (NAF01_08450).
* 3-Methyl-2-oxobutanoic acid => alpha-Isopropylmalate. alpha-Isopropylmalate + CoA <=> Acetyl-CoA + 3-Methyl-2-oxobutanoic acid + H2O (R01213, EC 2.3.3.13). Catalysed by 2-isopropylmalate synthase: NAF01_19620.
* alpha-Isopropylmalate => (2R,3S)-3-Isopropylmalate. (2R,3S)-3-Isopropylmalate <=> alpha-Isopropylmalate (R10170, EC 4.2.1.33). Catalysed by 3-isopropylmalate/(R)-2-methylmalate dehydratase large subunit: leuC, NAF01_12640; 3-isopropylmalate/(R)-2-methylmalate dehydratase small subunit: leuD.
* (2R,3S)-3-Isopropylmalate => 4-Methyl-2-oxopentanoate. (2R,3S)-3-Isopropylmalate + NAD+ <=> 4-Methyl-2-oxopentanoate + CO2 + NADH + H+ (R10052, EC 1.1.1.85). Catalysed by 3-isopropylmalate dehydrogenase: leuB.
* L-Aspartate <=> Oxaloacetate. L-Aspartate + 2-Oxoglutarate <=> Oxaloacetate + L-Glutamate (R00355, EC 2.6.1.1). Catalysed by aspartate aminotransferase: NAF01_17400.
* L-Aspartate => L-Asparagine. ATP + L-Aspartate + L-Glutamine + H2O <=> AMP + Diphosphate + L-Asparagine + L-Glutamate (R00578, EC 6.3.5.4). Catalysed by asparagine synthase (glutamine-hydrolysing): asnB (NAF01_06960), asnB (NAF01_20490), NAF01_21005.
* L-Glutamate => L-Glutamine. ATP + L-Glutamate + Ammonia <=> ADP + Orthophosphate + L-Glutamine (R00253, EC 6.3.1.2). Catalysed by glutamine synthetase: glnA (NAF01_09710).
* L-Glutamine => L-Glutamate. 2 L-Glutamate + NADP+ <=> L-Glutamine + 2-Oxoglutarate + NADPH + H+ (R00114, EC 1.4.1.13). Catalysed by glutamate synthase (NADPH) large chain: NAF01_05825.
* L-Threonine <=> Glycine. L-Threonine <=> Glycine + Acetaldehyde (R00751, EC 4.1.2.48). Catalysed by threonine aldolase: ltaE (NAF01_11855).
* Glycine <=> L-Serine. 5,10-Methylenetetrahydrofolate + Glycine + H2O <=> Tetrahydrofolate + L-Serine (R00945, EC 2.1.2.1). Catalysed by glycine hydroxymethyltransferase: NAF01_23860.
* L-Serine => Pyruvate. L-Serine <=> Pyruvate + Ammonia (R00220, EC 4.3.1.17, 4.3.1.19). Catalysed by L-serine dehydratase: sdaAB (NAF01_10665), sdaAA (NAF01_10670); threonine dehydratase: ilvA.
* (S)-1-Pyrroline-5-carboxylate => L-Proline. L-Proline + NAD+ <=> (S)-1-Pyrroline-5-carboxylate + NADH + H+ (R01248, EC 1.5.1.2). Catalysed by pyrroline-5-carboxylate reductase: proC.
* O-Phospho-L-serine => L-Cysteine. O-Phospho-L-serine + Hydrogen sulfide <=> L-Cysteine + Orthophosphate (R07274, EC 2.5.1.47). Catalysed by cysteine synthase: cysK.
* L-Phenylalanine => L-Tyrosine. Tetrahydrobiopterin + L-Phenylalanine + Oxygen <=> Dihydrobiopterin + L-Tyrosine + H2O (R01795, EC 1.14.16.1). Catalysed by phenylalanine-4-hydroxylase: NAF01_02905.
* L-Histidinol => L-Histidine. L-Histidinol + 2 NAD+ + H2O <=> L-Histidine + 2 NADH + 2 H+ (R01158, EC 1.1.1.23). Catalysed by histidinol dehydrogenase: hisD.
* L-Leucine <=> 4-Methyl-2-oxopentanoate. L-Leucine + 2-Oxoglutarate <=> 4-Methyl-2-oxopentanoate + L-Glutamate (R01090, EC 2.6.1.42). Catalysed by branched-chain amino acid aminotransferase: NAF01_11290.

Modules complete in this genome:
* Lysine biosynthesis, DAP aminotransferase pathway, aspartate => lysine (M00527)
* Valine/isoleucine biosynthesis, pyruvate => valine / 2-oxobutanoate => isoleucine (M00019)
* Cysteine biosynthesis, serine => cysteine (M00021)
* Shikimate pathway, phosphoenolpyruvate + erythrose-4P => chorismate (M00022)
* Tryptophan biosynthesis, chorismate => tryptophan (M00023)
* Histidine biosynthesis, PRPP => histidine (M00026)
* Ornithine biosynthesis, glutamate => ornithine (M00028)
* Formaldehyde assimilation, ribulose monophosphate pathway (M00345)
* Citrate cycle, first carbon oxidation, oxaloacetate => 2-oxoglutarate (M00010)
* Glycolysis, core module involving three-carbon compounds (M00002)
* PRPP biosynthesis, ribose-5P => PRPP (M00005)
* Lysine biosynthesis, acetyl-DAP pathway, aspartate => lysine (M00525)
* Pentose phosphate pathway, non-oxidative phase, fructose-6P => ribose-5P (M00007)
* Proline biosynthesis, glutamate => proline (M00015)
* Methionine biosynthesis, aspartate => homoserine => methionine (M00017)
* Threonine biosynthesis, aspartate => homoserine => threonine (M00018)
* Isoleucine biosynthesis, threonine => 2-oxobutanoate => isoleucine (M00570)
* Pentose phosphate pathway, archaea, fructose-6P => ribose-5P (M00580)
* Leucine biosynthesis, 2-oxoisovalerate => 2-oxoisocaproate (M00432)
* Cysteine biosynthesis, methionine => cysteine (M00609)
* Arginine biosynthesis, ornithine => arginine (M00844)
